One subsystem of Path2Models BMID000000141522, a genome-scale metabolic model of Escherichia coli O55:H7 (strain CB9615 / EPEC): 5 reactions and 6 genes.
The model assigns no subsystems; reactions are grouped by the KEGG pathway of their KEGG reaction, so a group may be only a fragment of its pathway. Arrows are two-way because the pipeline did not curate directions.

reaction | equation | compartment | EC | gene rule | PMID
dienelactone hydrolase | H2O + 3-Chloro-2-methyldienelactone ⇌ H(+) + 3-chloro-2-methyl-maleylacetate | intracellular | 3.1.1.45 | G2583_3725 or G2583_4630 | -
dienelactone hydrolase | H2O + 2-chloro-5-methyl-dienelactone ⇌ H(+) + 2-chloro-5-methyl-maleylacetate | intracellular | 3.1.1.-, 3.1.1.45 | G2583_3725 or G2583_4630 | -
Toluene,NADPH:oxogen oxidoreductase (3-hydroxylating) | H2O + 3-phenylphenol + NADP(+) ⇌ H(+) + dioxygen + NADPH + toluene | intracellular | 1.14.13.- | G2583_0904 | -
toluene,NADH:oxygen oxidoreductase (1,2-hydroxylating) | H(+) + NADH(2-) + dioxygen + toluene ⇌ toluene-cis-1,2-dihydrodiol + NAD(+) | intracellular | 1.14.12.11 | G2583_3070 or G2583_3072 | -
R05599 | H2O + (E)-2-benzylidenesuccinyl-CoA(5-) ⇌ 2-carboxymethyl-3-hydroxyphenylpropionyl-CoA | intracellular | 4.2.1.- | MetaCyc_GI1N_4645_MONOMER | -

Subsystem: Toluene degradation